modelPtHT (jdtibochab/sensitivityAnalysis): Exchange
Organism: Phaeodactylum tricornutum CCAP 1055/1
1 reaction.

Boundary reactions, extracellular space, both ways: Glycerol.